One carbon pool by folate in Lacticaseibacillus rhamnosus
Subsystem of Lactobacillus rhamnosus strain 526_LRHA (Tjmoutinho/Lactobacillus), a genome-scale metabolic model of Lacticaseibacillus rhamnosus. It holds 11 reactions and 7 genes.
The model file names no subsystems; reactions are grouped by the subsystem or pathway that their identifiers have in BiGG, VMH, KEGG or MetaCyc, so a group may be only a fragment of its pathway.

reaction | equation | compartment | EC | gene rule | PMID
rxn00910_c: 5-methyltetrahydrofolate:NADP+ oxidoreductase | NADP + 5-Methyltetrahydrofolate ⇌ NADPH + H+ + 5-10-Methylenetetrahydrofolate | cytosol | 1.5.1.20 | 47715__SBML_DOThSBML_DOT__peg_._1923 | -
rxn00907_c: 5,10-methylenetetrahydrofolate:NADP+ oxidoreductase | NADP + 5-10-Methylenetetrahydrofolate ⇌ NADPH + 5-10-Methenyltetrahydrofolate | cytosol | 1.5.1.5 | 47715__SBML_DOThSBML_DOT__peg_._2247 and 47715__SBML_DOThSBML_DOT__peg_._2247 | -
rxn01211_c: 5,10-Methenyltetrahydrofolate 5-hydrolase(decyclizing) | H2O + 5-10-Methenyltetrahydrofolate ⇌ H+ + 10-Formyltetrahydrofolate | cytosol | 3.5.4.9 | 47715__SBML_DOThSBML_DOT__peg_._3204 or (47715__SBML_DOThSBML_DOT__peg_._2247 and 47715__SBML_DOThSBML_DOT__peg_._2247) | -
rxn00690_c: Formate:tetrahydrofolate ligase (ADP-forming) | ATP + Formate + Tetrahydrofolate ⇌ ADP + Phosphate + 10-Formyltetrahydrofolate | cytosol | 6.3.4.3 | 47715__SBML_DOThSBML_DOT__peg_._3204 | -
rxn03005_c: rxn03005 | 2 H+ + Tetrahydrofolate + N-Formyl-GAR ⇌ H2O + 5-10-Methenyltetrahydrofolate + GAR | cytosol | 2.1.2.2 | 47715__SBML_DOThSBML_DOT__peg_._2126 | -
rxn01652_c: S-Aminomethyldihydrolipoylprotein:(6S)-tetrahydrofolate aminomethyltransferase (ammonia-forming) | H2O + 5-10-Methenyltetrahydrofolate ⇌ H+ + 5-Formyltetrahydrofolate | cytosol | 2.1.2.10 | 47715__SBML_DOThSBML_DOT__peg_._2126 | -
rxn02283_c: 5-Formyltetrahydrofolate:L-glutamate N-formiminotransferase | L-Glutamate + 5-Formyltetrahydrofolate ⇌ H+ + Tetrahydrofolate + N-Formyl-L-glutamate | cytosol | 2.1.2.5 | 47715__SBML_DOThSBML_DOT__peg_._2260 | -
rxn00686_c: 5,6,7,8-Tetrahydrofolate:NADP+ oxidoreductase | NADP + Tetrahydrofolate ⇌ NADPH + H+ + Dihydrofolate | cytosol | 1.5.1.3 | 47715__SBML_DOThSBML_DOT__peg_._2326 | -
rxn01602_c: Dihydrofolate:NADP+ oxidoreductase | NADP + Dihydrofolate ⇌ NADPH + H+ + Folate | cytosol | 1.5.1.3 | 47715__SBML_DOThSBML_DOT__peg_._2326 | -
rxn01653_c: 5-Formyltetrahydrofolate cyclo-ligase (ADP-forming) | ATP + 5-Formyltetrahydrofolate → ADP + Phosphate + 5-10-Methenyltetrahydrofolate | cytosol | 6.3.3.2 | 47715__SBML_DOThSBML_DOT__peg_._50 | -
rxn04954_c: 5-methyltetrahydrofolate:NAD+ oxidoreductase | NAD + 5-Methyltetrahydrofolate ⇌ NADH + H+ + 5-10-Methylenetetrahydrofolate | cytosol | 1.5.1.20 | 47715__SBML_DOThSBML_DOT__peg_._1923 | -

Genes: 47715__SBML_DOThSBML_DOT__peg_._1923, 47715__SBML_DOThSBML_DOT__peg_._2247, 47715__SBML_DOThSBML_DOT__peg_._2260, 47715__SBML_DOThSBML_DOT__peg_._3204, 47715__SBML_DOThSBML_DOT__peg_._50, 47715__SBML_DOThSBML_DOT__peg_._2126, 47715__SBML_DOThSBML_DOT__peg_._2326